Path2Models BMID000000141471: Nitrogen metabolism
Organism: Streptococcus pseudopneumoniae (strain IS7493)
7 reactions and 7 genes.
The model assigns no subsystems; reactions are grouped by the KEGG pathway of their KEGG reaction, so a group may be only a fragment of its pathway. Arrows are two-way because the pipeline did not curate directions.

1. L-Glutamate:ammonia ligase (ADP-forming), EC 6.3.1.2
   H(+) + L-glutamine zwitterion + ADP + phosphate ⇌ NH4(+) + ATP + L-glutamate  (intracellular)
   Genes: glnA or MetaCyc_GHLA_581_MONOMER

2. L-Glutamate:NADP+ oxidoreductase (deaminating), EC 1.4.1.13, 1.4.1.2, 1.4.1.3, 1.4.1.4
   H2O + NADP(+) + L-glutamate ⇌ H(+) + NH4(+) + 2-oxoglutarate + NADPH  (intracellular)
   Genes: gdhA or MetaCyc_GHLA_1320_MONOMER

3. L-glutamate:NAD+ oxidoreductase (deaminating), EC 1.4.1.2, 1.4.1.3, 1.4.1.4
   H2O + NAD(+) + L-glutamate ⇌ H(+) + NADH(2-) + NH4(+) + 2-oxoglutarate  (intracellular)
   Genes: gdhA

4. L-glutamate:NAD+ oxidoreductase (transaminating), EC 1.4.1.14
   H(+) + NADH(2-) + 2-oxoglutarate + L-glutamine zwitterion ⇌ NAD(+) + 2 L-glutamate  (intracellular)
   Genes: gdhA

5. L-Glutamate:NADP+ oxidoreductase (transaminating), EC 1.4.1.13
   H(+) + 2-oxoglutarate + L-glutamine zwitterion + NADPH ⇌ NADP(+) + 2 L-glutamate  (intracellular)
   Genes: gdhA

6. Carbon-dioxide:ammonia ligase (ADP-forming,carbamate-phosphorylating), EC 6.3.4.16
   3 H(+) + carbamoyl phosphate(2-) + 2 ADP + phosphate ⇌ CO(2) + NH4(+) + H2O + 2 ATP  (intracellular)
   Genes: MetaCyc_GHLA_889_MONOMER

7. carbonate hydro-lyase (carbon-dioxide-forming), EC 1.6.5.4, 4.2.1.1
   H(+) + bicarbonate ⇌ CO(2) + H2O  (intracellular)
   Genes: SPPN_RS00445 or MetaCyc_GHLA_94_MONOMER